One subsystem of Path2Models BMID000000142537, a genome-scale metabolic model of Escherichia coli (strain 'clone D i2'): 2 reactions and 2 genes.
The model assigns no subsystems; reactions are grouped by the KEGG pathway of their KEGG reaction, so a group may be only a fragment of its pathway. Arrows are two-way because the pipeline did not curate directions.

1. Linoleoyl-CoA,hydrogen-donor:oxygen oxidoreductase, EC 1.14.19.-, 1.14.19.3
   2 H2O + gamma-linolenate + an oxidized electron acceptor ⇌ AH2 + linoleate + dioxygen  (intracellular)
   Genes: i02_1525
   KEGG R07063

2. Phosphatidylcholine 2-acylhydrolase, EC 3.1.1.4
   linoleate + 1-acylglycerophosphocholine ⇌ a 1,2-diacyl-sn-glycero-3-phosphocholine + H2O  (intracellular)
   Genes: i02_4336
   KEGG R07064

Genes: i02_4336, i02_1525

Subsystem: Linoleic acid metabolism